A KEGG organism pathway
Organism: Psychrobacillus sp. L3 (Prokaryotes > Bacteria > Bacilli > Psychrobacillus)
Projected from a reference pathway through KEGG orthologs, so not all of it need apply to this organism.
Only part of this genome's gene assignments is listed here.

Reactions
* Phosphoenolpyruvate => Pyruvate. ATP + Pyruvate <=> ADP + Phosphoenolpyruvate (R00200, EC 2.7.1.40). Catalysed by pyruvate kinase: pyk (ACEPXD_12530).
* D-Fructose 1,6-bisphosphate => D-Fructose 6-phosphate. D-Fructose 1,6-bisphosphate + H2O <=> D-Fructose 6-phosphate + Orthophosphate (R00762, EC 3.1.3.11). Catalysed by fructose-1,6-bisphosphatase II: glpX (ACEPXD_03330).
* Enzyme N6-(dihydrolipoyl)lysine <=> Enzyme N6-(lipoyl)lysine. Enzyme N6-(dihydrolipoyl)lysine + NAD+ <=> Enzyme N6-(lipoyl)lysine + NADH + H+ (R07618, EC 1.8.1.4). Catalysed by dihydrolipoyl dehydrogenase: lpdA (ACEPXD_10820).
* Acetate => Acetyl-CoA. ATP + Acetate + CoA <=> AMP + Diphosphate + Acetyl-CoA (R00235, EC 6.2.1.1). Catalysed by acetyl-CoA synthetase: mbcS (ACEPXD_12645), acsA (ACEPXD_12725).
* Acetaldehyde <=> Acetate. Acetaldehyde + NADP+ + H2O <=> Acetate + NADPH + H+ (R00711, EC 1.2.1.-). Catalysed by aldehyde dehydrogenase: adh (ACEPXD_19285).

Name of this pathway: Glycolysis / Gluconeogenesis - Psychrobacillus sp. L3
KEGG pathway psyl00010
Class: Metabolism > Carbohydrate metabolism
